AAA027J17_SEED_model (celawson87/reverseEcology): D-Glutamine and D-glutamate metabolism
Organism: an organism or community that the file does not name
3 reactions and 3 genes.
The model file names no subsystems; reactions are grouped by the subsystem or pathway that their identifiers have in BiGG, VMH, KEGG or MetaCyc, so a group may be only a fragment of its pathway.

reaction | equation | compartment | EC | gene rule | PMID
L-Glutamate racemase | L-Glutamate <=> D-Glutamate | cytosol_0 | 5.1.1.3 | AAA027J17_CDS_508 | -
UDP-N-acetylmuramoyl-L-alanine:D-glutamate ligase(ADP-forming) | UDP-N-acetylmuramoyl-L-alanine + D-Glutamate + ATP => H+ + Phosphate + UDP-N-acetylmuramoyl-L-alanyl-D-glutamate + ADP | cytosol_0 | 6.3.2.9 | AAA027J17_CDS_320 | -
UDP-N-acetylmuramate:L-alanine ligase (ADP-forming) | UDP-MurNAc + ATP + L-Alanine => UDP-N-acetylmuramoyl-L-alanine + H+ + Phosphate + ADP | cytosol_0 | 6.3.2.8 | AAA027J17_CDS_317 | -

Genes: AAA027J17_CDS_508, AAA027J17_CDS_317, AAA027J17_CDS_320